One subsystem of output_orthofinder_from_IAI1 (PaulineGHG/aucomana), a genome-scale metabolic model of an organism or community that the file does not name: 3 reactions and 4 genes.

reaction | equation | compartment | EC | gene rule | PMID
cytidine/deoxycytidine deaminase | H+ + 2'-deoxycytidine + H2O => 2'-deoxyuridine + ammonium | cytosol | - | CP000802_1_2267 | -
putative 4-hydroxyphenylacetate permease hpaX | 2'-deoxyuridine + phosphate <=> 2-deoxy-α-D-ribose 1-phosphate + uracil | cytosol | - | (CP000802_1_4055) or (CP000802_1_4576) | -
thymidine phosphorylase | phosphate + thymidine <=> 2-deoxy-α-D-ribose 1-phosphate + thymine | cytosol | - | CP000802_1_4615 | -

Genes: CP000802_1_2267, CP000802_1_4615, CP000802_1_4055, CP000802_1_4576

Subsystem: pyrimidine deoxyribonucleosides degradation